AGORA2 Escherichia coli 89 0511: Vitamin A metabolism
Organism: Escherichia coli 89 0511
4 reactions and 9 genes.

1. Retinol Dehydrogenase (All-Trans) (RDH1), EC 1.1.1.1, 1.1.1.105
   NAD+ + All-trans-Retinol ⇌ H+ + NADH + All-trans-Retinal  (cytosol)
   Genes: BE19_RS14830 or BE19_RS04720 or BE19_RS00655 or BE19_RS22680 or BE19_RS04285
   Rhea 21287; KEGG R02124; MetaNetX MNXR103439

2. Retinol Isomerase (11-Cis) (RETI1), EC 5.2.1.7
   All-trans-Retinol ⇌ 11-cis-retinol  (cytosol)
   Genes: WP_001216325.1
   MetaNetX MNXR104002

3. Long-Chain-Alcohol O-Fatty-Acyltransferase (HMR_6671), EC 2.3.1.75, 2.3.1.76, 2.3.1.135
   Palmitoyl-CoA (n-C16:0CoA) + 11-cis-retinol ⇌ 11-Cis-Retinyl-Palmitate + CoA  (cytosol)
   Genes: WP_000582946.1 or BE19_RS10755 or WP_000086716.1
   KEGG R08381

4. Acyl-CoA:retinol O-acyltransferase (RTNLAT)
   Acyl coenzyme A + All-trans-Retinol ⇌ Retinyl Ester + CoA + H+  (cytosol)
   Genes: WP_000086716.1 or WP_000582946.1 or BE19_RS10755

Genes: WP_000582946.1, BE19_RS10755, WP_000086716.1, BE19_RS14830, BE19_RS04720, BE19_RS00655, BE19_RS22680, BE19_RS04285, WP_001216325.1